One subsystem of GCA_003697165.2 (dienerlab/2026_strain_course), a genome-scale metabolic model of an organism or community that the file does not name: 16 reactions and 15 genes.

reaction | equation | compartment | EC | gene rule | PMID
5-Methyltetrahydrofolate:L-homocysteine S-methyltransferase | Homocysteine + 5-Methyltetrahydrofolate -> L-Methionine + Tetrahydrofolate | cytosol | 2.1.1.13 | CP033092_2_4271 | -
5,6,7,8-Tetrahydrofolate:NAD+ oxidoreductase | NAD + Tetrahydrofolate <-> H+ + NADH + Dihydrofolate | cytosol | 1.5.1.3 | CP033092_2_2263 or CP033092_2_2278 or CP033092_2_2494 or CP033092_2_2782 or CP033092_2_3172 or CP033092_2_3722 or CP033092_2_4468 or CP033092_2_964 | -
5,6,7,8-Tetrahydrofolate:NADP+ oxidoreductase | NADP + Tetrahydrofolate <-> H+ + NADPH + Dihydrofolate | cytosol | 1.5.1.3 | CP033092_2_2263 or CP033092_2_2278 or CP033092_2_2494 or CP033092_2_2782 or CP033092_2_3172 or CP033092_2_3722 or CP033092_2_4468 or CP033092_2_964 | -
Dihydrofolate:NAD+ oxidoreductase | NAD + Dihydrofolate <-> H+ + NADH + Folate | cytosol | 1.5.1.3 | CP033092_2_2263 or CP033092_2_2278 or CP033092_2_2494 or CP033092_2_2782 or CP033092_2_3172 or CP033092_2_3722 or CP033092_2_4468 or CP033092_2_964 | -
Dihydrofolate:NADP+ oxidoreductase | H+ + NADPH + Folate -> NADP + Dihydrofolate | cytosol | 1.5.1.3 | CP033092_2_2263 or CP033092_2_2278 or CP033092_2_2494 or CP033092_2_2782 or CP033092_2_3172 or CP033092_2_3722 or CP033092_2_4468 or CP033092_2_964 | -
5,6,7,8-tetrahydrofolate:NADP+ oxidoreductase | 2 H+ + 2 NADPH + Folate -> 2 NADP + Tetrahydrofolate | cytosol | 1.5.1.3 | CP033092_2_2263 or CP033092_2_2278 or CP033092_2_2494 or CP033092_2_2782 or CP033092_2_3172 or CP033092_2_3722 or CP033092_2_4468 or CP033092_2_964 | -
5,10-Methylenetetrahydrofolate:glycine hydroxymethyltransferase | H2O + Glycine + 5-10-Methylenetetrahydrofolate <-> L-Serine + Tetrahydrofolate | cytosol | 2.1.2.1 | CP033092_2_1275 | -
5,10-methylenetetrahydromethanopterin:glycine hydroxymethyltransferase | L-Serine + H4MPT -> H2O + Glycine + 5,10-Methylenetetrahydromethanopterin | cytosol | 2.1.2.1 | CP033092_2_1275 | - Closed in the default model.
glycine synthase | NAD + Glycine + Tetrahydrofolate -> CO2 + NH3 + NADH + 5-10-Methylenetetrahydrofolate | cytosol | 1.4.1.27 | CP033092_2_895 | -
5,10-methylenetetrahydrofolate:NADP+ oxidoreductase | NADP + 5-10-Methylenetetrahydrofolate <-> NADPH + 5-10-Methenyltetrahydrofolate | cytosol | 1.5.1.5 | CP033092_2_3271 | -
5,10-Methenyltetrahydrofolate 5-hydrolase(decyclizing) | H2O + 5-10-Methenyltetrahydrofolate <-> H+ + 10-Formyltetrahydrofolate | cytosol | 3.5.4.9 | CP033092_2_3271 | -
5,10-Methylenetetrahydrofolate:dUMP C-methyltransferase | 5-10-Methylenetetrahydrofolate + dUMP -> Dihydrofolate + dTMP | cytosol | 2.1.1.45 | CP033092_2_952 | -
TMDSf | 5-10-Methylenetetrahydrofolate + dUMP + FMNH2 <-> H+ + FMN + Tetrahydrofolate + dTMP | cytosol | 2.1.1.45 | CP033092_2_952 | -
5,6,7,8-Tetrahydrofolate:NAD+ oxidoreductase | 2 H+ + 2 NADH + Folate -> 2 NAD + Tetrahydrofolate | cytosol | 1.5.1.3 | CP033092_2_2263 or CP033092_2_2278 or CP033092_2_2494 or CP033092_2_2782 or CP033092_2_3172 or CP033092_2_3722 or CP033092_2_4468 or CP033092_2_964 | -
5-Formyltetrahydrofolate cyclo-ligase (ADP-forming) | ATP + 5-Formyltetrahydrofolate -> Phosphate + ADP + 5-10-Methenyltetrahydrofolate | cytosol | 6.3.3.2 | CP033092_2_887 | -
5-methyltetrahydropteroyltri-L-glutamate:L-selenohomocysteine Se-methyltransferase | 5-Methyltetrahydropteroyltri-L-glutamate + Selenohomocysteine <-> Tetrahydropteroyltri-L-glutamate + Selenomethionine | cytosol | 2.1.1.13 | CP033092_2_4271 or CP033092_2_4473 | -

Subsystem: N10-formyl-tetrahydrofolate biosynthesis